Lipoic acid metabolism in Saccharomyces cerevisiae S288C
Subsystem of tarmodcandida (hongzhonglu/AlphaGEM), a genome-scale metabolic model of Saccharomyces cerevisiae S288C. It holds 6 reactions and 3 genes.

- ATP + H+ + (R)-Lipoate => diphosphate + Lipoyl-AMP in the cytosol. Putative lipoate-protein ligase A (EC 6.3.1.20) (Altered inheritance rate of mitochondria protein 22), encoded by A0A1D8PQ09. added after new annotation (PR #142)
- ATP + (R)-Lipoate + Apoprotein => AMP + diphosphate + Protein N6-(lipoyl)lysine in the cytosol. [lipoyl-carrier protein]-L-lysine:lipoate ligase (AMP-forming) (EC 6.3.1.20), encoded by A0A1D8PQ09. added after new annotation (PR #142)
- octanoyl-ACP + Apoprotein <=> ACP1 + Protein N6-(octanoyl)lysine in the mitochondrion. octanoyl-[acp]:protein N6-octanoyltransferase (EC 2.3.1.181), encoded by Q5AI42. added after new annotation (PR #142)
- Apoprotein + Lipoyl-[acp] <=> ACP1 + Protein N6-(lipoyl)lysine in the mitochondrion. lipoyl-[acp]:protein N6-lipoyltransferase (EC 2.3.1.181), encoded by Q5AI42. added after new annotation (PR #142)
- 2 S-adenosyl-L-methionine + Protein N6-(octanoyl)lysine + 2 Sulfur donor <=> 2 L-methionine + Protein N6-(lipoyl)lysine + 2 5'-Deoxyadenosine in the mitochondrion. protein N6-(octanoyl)lysine:sulfur sulfurtransferase (EC 2.8.1.8), encoded by P0CH67. added after new annotation (PR #142)
- octanoyl-ACP + 2 S-adenosyl-L-methionine + 2 Sulfur donor <=> 2 L-methionine + Lipoyl-[acp] + 2 5'-Deoxyadenosine in the mitochondrion. octanoyl-[acp]:sulfur sulfurtransferase (EC 2.8.1.8), encoded by P0CH67. added after new annotation (PR #142)

Genes: A0A1D8PQ09, Q5AI42, P0CH67